Exchange and demand reactions in an organism or community that the file does not name
Subsystem of S68_minglc_871_04-11-2021 (andreas-wagner-uzh/community-assembly-2022), a genome-scale metabolic model of an organism or community that the file does not name. It holds 317 reactions.

Boundary reactions, extracellular space, leaves the system: g3ps; Glucuronate; kdo2-lipid iva; D-Lactate; progly; 3'-CMP; octanoate; Succinate; Pyruvate; Acetaldehyde; malttr; hacolipa; acolipa; glyc3p; ttdca; din; udpacgal; gtp; for; chol; 3amp; glcr; no; 3gmp; gal; idon-L; fald; 3ump; tyr-L; trp-L; D-Malate; acmum; tyrp; tre; adn; cit; csn; fuc-L; arab-L; pppn; ins; udpgal; g3pi; galctn-L; dca; tma; butso3; so2; ddca; cgly; LalaDgluMdapDala; manglyc; adocbl; malthx; ala-L; gly; gthrd; fecrm; xyl-D; fe3; maltpt; no3; so3; cys-D; melib; lipa_cold; skm; feenter; asn-L; cytd; xylu-L; fe3dhbzs; feoxam; udpg; oxam; ptrc; thm; dgmp; ac; peamn; duri; cpgn; 4hba; acac; cys-L; uacgam; gmp; glyc; 3hcinnm; gam6p; his-L; eca4colipa; h2o2; etoh; gua; ade; ump; 23cump; sulfac; rib-D; acgam; 12ppd-R; nac; xmp; 12ppd-S; cbl1; 3hpppn; colipa; 4-hydroxy-5-methyl-3(2H)-furanone; gam; cpgn-un; metsox-S-L; dump; ser-D; cu; 2,5-Diaminopentanoate; tmao; thrp; halipa; fruur; gln-L; glyb; no2; 23cgmp; pro-L; acnam; hdca; n2o; lys-L; akg; hxan; frulys; ile-L; uri; mso3; pacald; lipa; lac-L; man6p; 23dappa; 26dap-M; glyald; taur; 23ccmp; enlipa; pnto-R; dimp; fe3hox; dtmp; glyc2p.
Boundary reactions, extracellular space, leaves the system: gdp; psclys; 2ddglcn; dms; nmn; ppt; mnl; Sorbitol; 5dglcn; alltn; acser; 34dhpac; hxa; tym; tartr-L; inost; g3pg; 14glucan; alaala; but; cmp; ppa; enter; ser-L; f6p; galct-D; anhgm; xtsn; etha; aacald; asp-L; ura; dAMP; fe3dcit; 4abut; metsox-R-L; rmn; 15dap; xan; dopa; glyclt; 23camp; fru; ocdcea; ocdca; galur; pser-L; dcyt; thr-L; hdcea; malt; fe3hox-un; tcynt; gal1p; hom-L; met-D; indole; r5p; g1p; dha; thym; g3pc; sucr; ttdcea; dgsn; lyx-L; acgam1p; orot; galctn-D; cyan; met-L; ppal; cynt; thymd; dad-2; isetac; Fumarate; tsul; leu-L; ethso3; h2s; LalaDgluMdap; gal-bD; ascb-L; pheme; imp; val-L; gsn; ala-B; glu-L; arg-L; dmso; all-D; amp; minohp; urea; acmana; arbtn; arbtn; g3pe; h2; dcmp; fecrm-un; Glycerate; 5'-deoxyribose; acgal; feoxam-un; galt; maltttr; lcts; agm; ala-D; glcn; mmet; spmd; glcur1p; udpglcur; g6p; acgal1p; phe-L; man; mal-L; 4hoxpacd; 3-Hydroxypropanoate; C01013; 5-Methylthio-D-ribose; C03089; L-alanine-D-glutamate; L-alanine-L-glutamate; Arbutin; C06186; Aerobactin; Biotin; C00120; N,N'-diacetylchitobiose; C01674; Core oligosaccharide lipid A diphosphate; fe3hox-un; feoxam-un; L-Galactonate; C15930; Lipoate; C00725; Methanol; C00132; metsox_S__L_e; L-Methionine Sulfoxide; Pyridoxamine; C00534; Pyridoxal; C00250; Pyridoxine; C00314; Quinate; C00296; D-tartrate; C02107.
Boundary reactions, extracellular space, both ways: mg2; o2; cu2; so4; glc-D; pi; h2o; ca2; co2; mobd; Chloride; fe2; mn2; ni2; zn2; cobalt2; k; h; nh4; Chloride; C00698.
Boundary reactions, cytosol, leaves the system: amob; (2R,4S)-2-methyl-2,3,3,4-tetrahydroxytetrahydrofuran; oxam; aacald.